One subsystem of AGORA2 Bacteroides xylanisolvens CL03T12C04, a genome-scale metabolic model of Bacteroides xylanisolvens CL03T12C04, version 2.01: 21 reactions and 16 genes.

reaction | equation | compartment | EC | gene rule | PMID
Carbamoyl-Phosphate Synthase (Glutamine-Hydrolysing) | 2 ATP + L-glutamine + Water + Bicarbonate => 2 ADP + Carbamoyl phosphate + L-glutamate + 2 proton + hydrogenphosphate | cytosol | 6.3.5.5 | 997892.3.2046_1.peg or 997892.3.2047_4.peg or 997892.3.28_1.peg | -
aspartate carbamoyltransferase | L-aspartate + Carbamoyl phosphate => N-Carbamoyl-L-aspartate + proton + hydrogenphosphate | cytosol | 2.1.3.2 | 997892.3.1859_5.peg | -
Dihydroorotase | (S)-dihydroorotate + Water <=> N-Carbamoyl-L-aspartate + proton | cytosol | 3.5.2.3 | 997892.3.1140_6.peg | -
CTP Synthase (Glutamine) | ATP + L-glutamine + Water + UTP => ADP + CTP + L-glutamate + 2 proton + hydrogenphosphate | cytosol | 6.3.4.2 | 997892.3.2015_19.peg | -
Orotidine-5-phosphate pyrophosphate phosphoribosyltransferase | Orotate + 5-Phospho-alpha-D-ribose 1-diphosphate => Orotidine 5-phosphate + Diphosphate | cytosol | 2.4.2.10 | 997892.3.3270_13.peg | -
Orotidine-5-Phosphate Decarboxylase | proton + Orotidine 5-phosphate => Carbon dioxide + UMP | cytosol | 4.1.1.23 | 997892.3.323_14.peg | -
Uridine Kinase (ATP:Uridine) | ATP + Uridine => ADP + proton + UMP | cytosol | 2.7.1.213, 2.7.1.48 | (WP_032811829.1 or HMPREF1074_RS17850 or HMPREF1074_RS01720) or HMPREF1074_RS12900 | -
cytidine kinase (dCTP:Cytidine) | Cytidine + dCTP => CMP + dCDP + proton | cytosol | 2.7.1.48 | HMPREF1074_RS12900 | -
cytidine kinase (dUTP:Cytidine) | Cytidine + dUTP => CMP + dUDP + proton | cytosol | 2.7.1.48 | HMPREF1074_RS12900 | -
cytidine kinase (dATP:Cytidine) | Cytidine + dATP => CMP + dADP + proton | cytosol | 2.7.1.48 | HMPREF1074_RS12900 | -
cytidine kinase (dGTP:Cytidine) | Cytidine + dGTP => CMP + dGDP + proton | cytosol | 2.7.1.48 | HMPREF1074_RS12900 | -
cytidine kinase (dTTP:Cytidine) | Cytidine + dTTP => CMP + dTDP + proton | cytosol | 2.7.1.48 | HMPREF1074_RS12900 | -
uridine kinase (GTP:Uridine) | GTP + Uridine => GDP + proton + UMP | cytosol | 2.7.1.48 | (WP_032811829.1 or HMPREF1074_RS01720 or HMPREF1074_RS17850) or HMPREF1074_RS12900 | -
uridine kinase (ITP:Uridine) | ITP(3-) + Uridine => proton + IDP(3-) + UMP | cytosol | 2.7.1.48 | (WP_032811829.1 or HMPREF1074_RS01720 or HMPREF1074_RS17850) or HMPREF1074_RS12900 | -
uridine kinase (UTP:Uridine) | Uridine + UTP => proton + UDP + UMP | cytosol | 2.7.1.48 | HMPREF1074_RS12900 | -
uridine kinase (dCTP:Uridine) | dCTP + Uridine => dCDP + proton + UMP | cytosol | 2.7.1.48 | HMPREF1074_RS12900 | -
uridine kinase (dUTP:Uridine) | dUTP + Uridine => dUDP + proton + UMP | cytosol | 2.7.1.48 | HMPREF1074_RS12900 | -
uridine kinase (dATP:Uridine) | dATP + Uridine => dADP + proton + UMP | cytosol | 2.7.1.48 | HMPREF1074_RS12900 | -
uridine kinase (dGTP:Uridine) | dGTP + Uridine => dGDP + proton + UMP | cytosol | 2.7.1.48 | HMPREF1074_RS12900 | -
uridine kinase (dTTP:Uridine) | dTTP + Uridine => dTDP + proton + UMP | cytosol | 2.7.1.48 | HMPREF1074_RS12900 | -
yUMP synthetase | alpha-D-Ribose 5-phosphate + uracil <=> Water + Pseudouridine 5-phosphate | cytosol | 4.2.1.70 | (HMPREF1074_RS10210 and HMPREF1074_RS21290) or unknown genes and HMPREF1074_RS07635 and HMPREF1074_RS20215 and unknown gene) | -

Genes: 997892.3.1859_5.peg, 997892.3.2046_1.peg, 997892.3.2047_4.peg, 997892.3.28_1.peg, 997892.3.2015_19.peg, 997892.3.1140_6.peg, 997892.3.323_14.peg, 997892.3.3270_13.peg, WP_032811829.1, HMPREF1074_RS17850, HMPREF1074_RS01720, HMPREF1074_RS12900, HMPREF1074_RS10210, HMPREF1074_RS21290, HMPREF1074_RS07635, HMPREF1074_RS20215

Subsystem: Pyrimidine synthesis